Path2Models BMID000000140298: Valine, leucine and isoleucine biosynthesis
Organism: Bartonella tribocorum (strain CIP 105476 / IBS 506)
16 reactions and 9 genes.
The model assigns no subsystems; reactions are grouped by the KEGG pathway of their KEGG reaction, so a group may be only a fragment of its pathway. Arrows are two-way because the pipeline did not curate directions.

- 3-hydroxy-3-methyl-2-oxobutanoate <=> 2-acetyllactate in the intracellular. 2-Acetolactate methylmutase (EC 1.1.1.86, 5.4.99.3), encoded by Btr_1549. KEGG R03052, R05071.
- H(+) + 2 pyruvate <=> CO(2) + 2-acetyllactate in the intracellular. pyruvate:pyruvate acetaldehydetransferase (decarboxylating) (EC 2.2.1.6, 4.1.3.18), encoded by Btr_1560 or MetaCyc_GJEK_1411_MONOMER. KEGG R00006, R00226.
- H(+) + 2-oxobutanoate + pyruvate <=> (S)-2-hydroxy-2-ethyl-3-oxobutanoate + CO(2) in the intracellular. pyruvate:2-oxobutanoate acetaldehydetransferase (decarboxylating) (EC 2.2.1.6, 4.1.3.18), encoded by Btr_1560 or MetaCyc_GJEK_1411_MONOMER. KEGG R08648.
- (S)-2-hydroxy-2-ethyl-3-oxobutanoate <=> (R)-3-hydroxy-3-methyl-2-oxopentanoate in the intracellular. (S)-2-Aceto-2-hydroxybutanoate:NADP+ oxidoreductase (isomerizing) (EC 1.1.1.86, 5.4.99.3), encoded by Btr_1549. KEGG R05069.
- H(+) + (R)-3-hydroxy-3-methyl-2-oxopentanoate + NADPH <=> (2R,3R)-2,3-dihydroxy-3-methylpentanoate + NADP(+) in the intracellular. (R)-2,3-Dihydroxy-3-methylpentanoate:NADP+ oxidoreductase (isomerizing) (EC 1.1.1.86), encoded by Btr_1549. KEGG R05068.
- H2O + (S)-3-methyl-2-oxovalerate <=> (2R,3R)-2,3-dihydroxy-3-methylpentanoate in the intracellular. (R)-2,3-Dihydroxy-3-methylpentanoate hydro-lyase (EC 4.2.1.9), encoded by Btr_0106 or MetaCyc_GJEK_92_MONOMER. KEGG R05070.
- H(+) + 3-hydroxy-3-methyl-2-oxobutanoate + NADPH <=> NADP(+) + 2,3-dihydroxy-3-methylbutanoate in the intracellular. (R)-2,3-Dihydroxy-3-methylbutanoate:NADP+ oxidoreductase (isomerizing) (EC 1.1.1.86), encoded by Btr_1549. KEGG R04440.
- 2,3-dihydroxy-3-methylbutanoate <=> H2O + 3-methyl-2-oxobutanoate in the intracellular. 2,3-Dihydroxy-3-methylbutanoate hydro-lyase (EC 4.2.1.9), encoded by Btr_0106 or MetaCyc_GJEK_92_MONOMER. KEGG R01209, R04441.
- 3-methyl-2-oxobutanoate + L-glutamate <=> L-valine zwitterion + 2-oxoglutarate in the intracellular. L-Valine:2-oxoglutarate aminotransferase (EC 2.6.1.42, 2.6.1.6), encoded by Btr_1376 or MetaCyc_GJEK_1245_MONOMER. KEGG R01214.
- 2-oxoglutarate + L-isoleucine zwitterion <=> (S)-3-methyl-2-oxovalerate + L-glutamate in the intracellular. L-Isoleucine:2-oxoglutarate aminotransferase (EC 2.6.1.42, 2.6.1.67), encoded by Btr_1376 or MetaCyc_GJEK_1245_MONOMER. KEGG R02199.
- H2O + L-isoleucine zwitterion + NAD(+) <=> H(+) + NADH(2-) + NH4(+) + (S)-3-methyl-2-oxovalerate in the intracellular. L-Isoleucine:NAD+ oxidoreductase(deaminating) (EC 1.4.1.9), encoded by Btr_1376. KEGG R02196.
- H(+) + NADH(2-) + NH4(+) + 4-methyl-2-oxopentanoate <=> L-leucine zwitterion + H2O + NAD(+) in the intracellular. L-leucine:NAD+ oxidoreductase (deaminating) (EC 1.4.1.9), encoded by Btr_1376. KEGG R01088.
- 4-methyl-2-oxopentanoate + L-glutamate <=> L-leucine zwitterion + 2-oxoglutarate in the intracellular. L-Leucine:2-oxoglutarate aminotransferase (EC 2.6.1.42, 2.6.1.6, 2.6.1.67), encoded by Btr_1376 or MetaCyc_GJEK_1245_MONOMER. KEGG R01090.
- H(+) + NADH(2-) + NH4(+) + 3-methyl-2-oxobutanoate <=> L-valine zwitterion + H2O + NAD(+) in the intracellular. L-Valine:NAD+ oxidoreductase(deaminating) (EC 1.4.1.23, 1.4.1.9), encoded by Btr_1376. KEGG R01434.
- 3-methyl-2-oxobutanoate + L-alanine zwitterion <=> L-valine zwitterion + pyruvate in the intracellular. L-Valine:pyruvate aminotransferase (EC 2.6.1.66), encoded by Btr_1376. KEGG R01215.
- NH4(+) + 2-oxobutanoate <=> L-threonine zwitterion in the intracellular. L-threonine ammonia-lyase (2-oxobutanoate-forming) (EC 4.3.1.19), encoded by Btr_1536 or MetaCyc_GJEK_1392_MONOMER. KEGG R00996.

Genes: Btr_1536, MetaCyc_GJEK_1392_MONOMER, Btr_1376, MetaCyc_GJEK_1245_MONOMER, Btr_1549, Btr_0106, MetaCyc_GJEK_92_MONOMER, Btr_1560, MetaCyc_GJEK_1411_MONOMER